Selenocompound metabolism in Clostridioides difficile BI1
Subsystem of 699034.5 (emmamglass/PATHGENN), a genome-scale metabolic model of Clostridioides difficile BI1. It holds 8 reactions and 27 genes.
The model file names no subsystems; reactions are grouped by the subsystem or pathway that their identifiers have in BiGG, VMH, KEGG or MetaCyc, so a group may be only a fragment of its pathway.
The model names genes by KEGG entries, such as cdf:CD630_23560. These are probably homologs, not this organism's own genes.

- 3 NADPH + 4 H+ + Selenite ⇌ 3 H2O + 3 NADP + Selenide in the cytosol. Hydrogen selenide:NADP+ oxidoreductase (EC 1.8.1.-, 1.8.1.9), encoded by cdf:CD630_23560 or mcht:MCHIJ_41150 or pdc:CDIF630_01876 or cdf:CD630_21170 or mkr:MKOR_10210 or chy:CHY_0560.
- H2O + ATP + Selenide ⇌ Phosphate + AMP + H+ + Selenophosphate in the cytosol. Selenide,Water Dikinase (EC 2.7.9.3), encoded by cdc:CD196_2341.
- Selenophosphate + L-Seryl-tRNA(Sec) ⇌ L-Selenocysteinyl-tRNA(Sec) + Phosphate + 2 H+ in the cytosol. Selenocysteine synthase (EC 2.9.1.1), encoded by cdc:CD196_3455 or cdc:CD196_2340.
- Methylselenic acid + 2 NADPH + 3 H+ ⇌ Methaneselenol + 2 H2O + 2 NADP in the cytosol. methaneselenol:NADP+ oxidoreductase (EC 1.8.1.9), encoded by cdf:CD630_23560 or mcht:MCHIJ_41150 or pdc:CDIF630_01876 or cdf:CD630_21170 or mkr:MKOR_10210 or chy:CHY_0560.
- Selenomethionine + H2O ⇌ Methaneselenol + NH3 + 2-Oxobutyrate in the cytosol. Selenomethionine methanethiol-lyase (deaminating) (EC 4.4.1.1, 4.4.1.11), encoded by cdf:CD630_35770 or cdc:CD196_3369 or cbi:CLJ_B0032.
- Selenocystathionine + H2O ⇌ Selenohomocysteine + NH3 + Pyruvate in the cytosol. Selenocystathionine L-homocysteine-lyase (deaminating) (EC 4.4.1.8), encoded by fpe:Ferpe_0257 or cdc:CD196_2330 or cdc:CD196_2817 or cdc:CD196_3217 or cdc:CD196_1806 or cdc:CD196_2537 or cdc:CD196_2575.
- 5-Methyltetrahydropteroyltri-L-glutamate + Selenohomocysteine ⇌ Tetrahydropteroyltri-L-glutamate + Selenomethionine in the cytosol. 5-methyltetrahydropteroyltri-L-glutamate:L-selenohomocysteine Se-methyltransferase (EC 2.1.1.13, 2.1.1.14), encoded by cdc:CD196_3388 or eel:EUBELI_01383.
- Selenate + ATP ⇌ Adenylylselenate + PPi in the cytosol. ATP:selenate adenylyltransferase (EC 2.7.7.4), encoded by ebi:EbC_35320 or age:AA314_06455 or cace:CACET_c13400 or siw:GH266_22410 or azz:DEW08_13305 or dvn:HQ394_03370.